Pathway: Fatty acid degradation - Alteromonas macleodii Balearic Sea AD45
KEGG pathway amb00071
Organism: Alteromonas macleodii Balearic Sea AD45 (Prokaryotes > Bacteria > other Gammaproteobacteria > Alteromonas)
Derived from the reference map by orthology, which does not show that the pathway is active here.
Class: Metabolism > Lipid metabolism

beta-Oxidation (module M00087, complete in this genome)
Step 1: Palmitoyl-CoA => trans-Hexadec-2-enoyl-CoA. Palmitoyl-CoA + FAD <=> trans-Hexadec-2-enoyl-CoA + FADH2 (R01279, EC 1.3.8.7, 1.3.99.-). Catalysed by acyl-CoA dehydrogenase: AMBAS45_00455, AMBAS45_11285; acyl-CoA dehydrogenase: fadE (AMBAS45_10690), AMBAS45_13830.
Step 2: trans-Hexadec-2-enoyl-CoA <=> (S)-3-Hydroxyhexadecanoyl-CoA. (S)-3-Hydroxyhexadecanoyl-CoA <=> trans-Hexadec-2-enoyl-CoA + H2O (R04738, EC 4.2.1.17). Catalysed by 3-hydroxyacyl-CoA dehydrogenase / enoyl-CoA hydratase / 3-hydroxybutyryl-CoA epimerase: fadJ (AMBAS45_06015); 3-hydroxyacyl-CoA dehydrogenase / enoyl-CoA hydratase / 3-hydroxybutyryl-CoA epimerase / enoyl-CoA isomerase: fadB (AMBAS45_02605).
Step 3: (S)-3-Hydroxyhexadecanoyl-CoA <=> 3-Oxopalmitoyl-CoA. (S)-3-Hydroxyhexadecanoyl-CoA + NAD+ <=> 3-Oxopalmitoyl-CoA + NADH + H+ (R04737, EC 1.1.1.35). Catalysed by 3-hydroxyacyl-CoA dehydrogenase / enoyl-CoA hydratase / 3-hydroxybutyryl-CoA epimerase: fadJ; 3-hydroxyacyl-CoA dehydrogenase / enoyl-CoA hydratase / 3-hydroxybutyryl-CoA epimerase / enoyl-CoA isomerase: fadB; 3-hydroxyacyl-CoA dehydrogenase: AMBAS45_08575.
Step 4: 3-Oxopalmitoyl-CoA <=> Tetradecanoyl-CoA + Acetyl-CoA. Tetradecanoyl-CoA + Acetyl-CoA <=> CoA + 3-Oxopalmitoyl-CoA (R03991, EC 2.3.1.16). Catalysed by acetyl-CoA acyltransferase: fadA (AMBAS45_02600), fadI (AMBAS45_06010), AMBAS45_08580.
Step 5: Tetradecanoyl-CoA => trans-Tetradec-2-enoyl-CoA. Tetradecanoyl-CoA + FAD <=> trans-Tetradec-2-enoyl-CoA + FADH2 (R03990, EC 1.3.8.7, 1.3.99.-). Catalysed by acyl-CoA dehydrogenase: AMBAS45_00455, AMBAS45_11285; acyl-CoA dehydrogenase: fadE, AMBAS45_13830.
Step 6: trans-Tetradec-2-enoyl-CoA <=> (S)-3-Hydroxytetradecanoyl-CoA. (S)-3-Hydroxytetradecanoyl-CoA <=> trans-Tetradec-2-enoyl-CoA + H2O (R04740, EC 4.2.1.17). Catalysed by 3-hydroxyacyl-CoA dehydrogenase / enoyl-CoA hydratase / 3-hydroxybutyryl-CoA epimerase: fadJ; 3-hydroxyacyl-CoA dehydrogenase / enoyl-CoA hydratase / 3-hydroxybutyryl-CoA epimerase / enoyl-CoA isomerase: fadB.
Step 7: (S)-3-Hydroxytetradecanoyl-CoA <=> 3-Oxotetradecanoyl-CoA. (S)-3-Hydroxytetradecanoyl-CoA + NAD+ <=> 3-Oxotetradecanoyl-CoA + NADH (R04739, EC 1.1.1.35). Catalysed by 3-hydroxyacyl-CoA dehydrogenase / enoyl-CoA hydratase / 3-hydroxybutyryl-CoA epimerase: fadJ; 3-hydroxyacyl-CoA dehydrogenase / enoyl-CoA hydratase / 3-hydroxybutyryl-CoA epimerase / enoyl-CoA isomerase: fadB; 3-hydroxyacyl-CoA dehydrogenase: AMBAS45_08575.
Step 8: 3-Oxotetradecanoyl-CoA <=> Lauroyl-CoA + Acetyl-CoA. Lauroyl-CoA + Acetyl-CoA <=> CoA + 3-Oxotetradecanoyl-CoA (R03858, EC 2.3.1.16). Catalysed by acetyl-CoA acyltransferase: fadA, fadI, AMBAS45_08580.
Step 9: Lauroyl-CoA => 2-trans-Dodecenoyl-CoA. Lauroyl-CoA + FAD <=> 2-trans-Dodecenoyl-CoA + FADH2 (R03857, EC 1.3.8.7, 1.3.99.-). Catalysed by acyl-CoA dehydrogenase: AMBAS45_00455, AMBAS45_11285; acyl-CoA dehydrogenase: fadE, AMBAS45_13830.
Step 10: 2-trans-Dodecenoyl-CoA <=> (S)-3-Hydroxydodecanoyl-CoA. (S)-3-Hydroxydodecanoyl-CoA <=> 2-trans-Dodecenoyl-CoA + H2O (R04170, EC 4.2.1.17). Catalysed by 3-hydroxyacyl-CoA dehydrogenase / enoyl-CoA hydratase / 3-hydroxybutyryl-CoA epimerase: fadJ; 3-hydroxyacyl-CoA dehydrogenase / enoyl-CoA hydratase / 3-hydroxybutyryl-CoA epimerase / enoyl-CoA isomerase: fadB.
Step 11: (S)-3-Hydroxydodecanoyl-CoA <=> 3-Oxododecanoyl-CoA. (S)-3-Hydroxydodecanoyl-CoA + NAD+ <=> 3-Oxododecanoyl-CoA + NADH + H+ (R04741, EC 1.1.1.35). Catalysed by 3-hydroxyacyl-CoA dehydrogenase / enoyl-CoA hydratase / 3-hydroxybutyryl-CoA epimerase: fadJ; 3-hydroxyacyl-CoA dehydrogenase / enoyl-CoA hydratase / 3-hydroxybutyryl-CoA epimerase / enoyl-CoA isomerase: fadB; 3-hydroxyacyl-CoA dehydrogenase: AMBAS45_08575.
Step 12: 3-Oxododecanoyl-CoA <=> Decanoyl-CoA + Acetyl-CoA. Decanoyl-CoA + Acetyl-CoA <=> CoA + 3-Oxododecanoyl-CoA (R04742, EC 2.3.1.16). Catalysed by acetyl-CoA acyltransferase: fadA, fadI, AMBAS45_08580.
Step 13: Decanoyl-CoA => trans-Dec-2-enoyl-CoA. Decanoyl-CoA + FAD <=> trans-Dec-2-enoyl-CoA + FADH2 (R04754, EC 1.3.8.7, 1.3.99.-). Catalysed by acyl-CoA dehydrogenase: AMBAS45_00455, AMBAS45_11285; acyl-CoA dehydrogenase: fadE, AMBAS45_13830.
Step 14: trans-Dec-2-enoyl-CoA <=> (S)-Hydroxydecanoyl-CoA. (S)-Hydroxydecanoyl-CoA <=> trans-Dec-2-enoyl-CoA + H2O (R04744, EC 4.2.1.17). Catalysed by 3-hydroxyacyl-CoA dehydrogenase / enoyl-CoA hydratase / 3-hydroxybutyryl-CoA epimerase: fadJ; 3-hydroxyacyl-CoA dehydrogenase / enoyl-CoA hydratase / 3-hydroxybutyryl-CoA epimerase / enoyl-CoA isomerase: fadB.
Step 15: (S)-Hydroxydecanoyl-CoA <=> 3-Oxodecanoyl-CoA. (S)-Hydroxydecanoyl-CoA + NAD+ <=> 3-Oxodecanoyl-CoA + NADH + H+ (R04743, EC 1.1.1.35). Catalysed by 3-hydroxyacyl-CoA dehydrogenase: AMBAS45_08575.
Step 16: 3-Oxodecanoyl-CoA <=> Octanoyl-CoA + Acetyl-CoA. Octanoyl-CoA + Acetyl-CoA <=> CoA + 3-Oxodecanoyl-CoA (R03778, EC 2.3.1.16). Catalysed by acetyl-CoA acyltransferase: fadA, fadI, AMBAS45_08580.
Step 17: Octanoyl-CoA => trans-Oct-2-enoyl-CoA. Octanoyl-CoA + FAD <=> trans-Oct-2-enoyl-CoA + FADH2 (R03777, EC 1.3.8.7, 1.3.99.-). Catalysed by acyl-CoA dehydrogenase: AMBAS45_00455, AMBAS45_11285; acyl-CoA dehydrogenase: fadE, AMBAS45_13830.
Step 18: trans-Oct-2-enoyl-CoA <=> (S)-3-Hydroxyoctanoyl-CoA. (S)-3-Hydroxyoctanoyl-CoA <=> trans-Oct-2-enoyl-CoA + H2O (R04746, EC 4.2.1.17). Catalysed by 3-hydroxyacyl-CoA dehydrogenase / enoyl-CoA hydratase / 3-hydroxybutyryl-CoA epimerase: fadJ; 3-hydroxyacyl-CoA dehydrogenase / enoyl-CoA hydratase / 3-hydroxybutyryl-CoA epimerase / enoyl-CoA isomerase: fadB.
Step 19: (S)-3-Hydroxyoctanoyl-CoA <=> 3-Oxooctanoyl-CoA. (S)-3-Hydroxyoctanoyl-CoA + NAD+ <=> 3-Oxooctanoyl-CoA + NADH + H+ (R04745, EC 1.1.1.35). Catalysed by 3-hydroxyacyl-CoA dehydrogenase / enoyl-CoA hydratase / 3-hydroxybutyryl-CoA epimerase: fadJ; 3-hydroxyacyl-CoA dehydrogenase / enoyl-CoA hydratase / 3-hydroxybutyryl-CoA epimerase / enoyl-CoA isomerase: fadB; 3-hydroxyacyl-CoA dehydrogenase: AMBAS45_08575.
Step 20: 3-Oxooctanoyl-CoA <=> Hexanoyl-CoA + Acetyl-CoA. Hexanoyl-CoA + Acetyl-CoA <=> CoA + 3-Oxooctanoyl-CoA (R04747, EC 2.3.1.16). Catalysed by acetyl-CoA acyltransferase: fadA, fadI, AMBAS45_08580.
Step 21: Hexanoyl-CoA => trans-Hex-2-enoyl-CoA. Hexanoyl-CoA + FAD <=> trans-Hex-2-enoyl-CoA + FADH2 (R04751, EC 1.3.8.7, 1.3.99.-). Catalysed by acyl-CoA dehydrogenase: AMBAS45_00455, AMBAS45_11285; acyl-CoA dehydrogenase: fadE, AMBAS45_13830.
Step 22: trans-Hex-2-enoyl-CoA <=> (S)-Hydroxyhexanoyl-CoA. (S)-Hydroxyhexanoyl-CoA <=> trans-Hex-2-enoyl-CoA + H2O (R04749, EC 4.2.1.17). Catalysed by 3-hydroxyacyl-CoA dehydrogenase / enoyl-CoA hydratase / 3-hydroxybutyryl-CoA epimerase: fadJ; 3-hydroxyacyl-CoA dehydrogenase / enoyl-CoA hydratase / 3-hydroxybutyryl-CoA epimerase / enoyl-CoA isomerase: fadB.
Step 23: (S)-Hydroxyhexanoyl-CoA <=> 3-Oxohexanoyl-CoA. (S)-Hydroxyhexanoyl-CoA + NAD+ <=> 3-Oxohexanoyl-CoA + NADH + H+ (R04748, EC 1.1.1.35). Catalysed by 3-hydroxyacyl-CoA dehydrogenase / enoyl-CoA hydratase / 3-hydroxybutyryl-CoA epimerase: fadJ; 3-hydroxyacyl-CoA dehydrogenase / enoyl-CoA hydratase / 3-hydroxybutyryl-CoA epimerase / enoyl-CoA isomerase: fadB; 3-hydroxyacyl-CoA dehydrogenase: AMBAS45_08575.
Step 24: 3-Oxohexanoyl-CoA <=> Butanoyl-CoA + Acetyl-CoA. Acetyl-CoA + Butanoyl-CoA <=> CoA + 3-Oxohexanoyl-CoA (R01177, EC 2.3.1.16, 2.3.1.9). Catalysed by acetyl-CoA C-acetyltransferase: AMBAS45_08230, AMBAS45_08580; acetyl-CoA acyltransferase: fadA, fadI, AMBAS45_08580.
Step 25: Butanoyl-CoA => Crotonoyl-CoA. Butanoyl-CoA + FAD <=> FADH2 + Crotonoyl-CoA (R01175, EC 1.3.8.7, 1.3.99.-). Catalysed by acyl-CoA dehydrogenase: AMBAS45_00455, AMBAS45_11285; acyl-CoA dehydrogenase: fadE, AMBAS45_13830.
Step 26: Crotonoyl-CoA <=> (S)-3-Hydroxybutanoyl-CoA. (S)-3-Hydroxybutanoyl-CoA <=> Crotonoyl-CoA + H2O (R03026, EC 4.2.1.17). Catalysed by 3-hydroxyacyl-CoA dehydrogenase / enoyl-CoA hydratase / 3-hydroxybutyryl-CoA epimerase: fadJ; 3-hydroxyacyl-CoA dehydrogenase / enoyl-CoA hydratase / 3-hydroxybutyryl-CoA epimerase / enoyl-CoA isomerase: fadB.
Step 27: (S)-3-Hydroxybutanoyl-CoA <=> Acetoacetyl-CoA. (S)-3-Hydroxybutanoyl-CoA + NAD+ <=> Acetoacetyl-CoA + NADH + H+ (R01975, EC 1.1.1.35). Catalysed by 3-hydroxyacyl-CoA dehydrogenase / enoyl-CoA hydratase / 3-hydroxybutyryl-CoA epimerase: fadJ; 3-hydroxyacyl-CoA dehydrogenase / enoyl-CoA hydratase / 3-hydroxybutyryl-CoA epimerase / enoyl-CoA isomerase: fadB; 3-hydroxyacyl-CoA dehydrogenase: AMBAS45_08575.
Step 28: Acetoacetyl-CoA <=> Acetyl-CoA. 2 Acetyl-CoA <=> CoA + Acetoacetyl-CoA (R00238, EC 2.3.1.16, 2.3.1.9). Catalysed by acetyl-CoA C-acetyltransferase: AMBAS45_08230, AMBAS45_08580; acetyl-CoA acyltransferase: fadA, fadI, AMBAS45_08580.

Further reactions
- Hexadecanoic acid <=> Palmitoyl-CoA. ATP + Hexadecanoic acid + CoA <=> AMP + Palmitoyl-CoA + Diphosphate (R01280, EC 6.2.1.3). Catalysed by long-chain-fatty-acid---CoA ligase: AMBAS45_03350, AMBAS45_11585, AMBAS45_12285, AMBAS45_12535, AMBAS45_15015.
- (S)-3-Hydroxybutanoyl-CoA <=> (R)-3-Hydroxybutanoyl-CoA (R03276, EC 5.1.2.3). Catalysed by 3-hydroxyacyl-CoA dehydrogenase / enoyl-CoA hydratase / 3-hydroxybutyryl-CoA epimerase: fadJ; 3-hydroxyacyl-CoA dehydrogenase / enoyl-CoA hydratase / 3-hydroxybutyryl-CoA epimerase / enoyl-CoA isomerase: fadB.
- cis,cis-3,6-Dodecadienoyl-CoA <=> trans,cis-Lauro-2,6-dienoyl-CoA (R04756, EC 5.3.3.8). Catalysed by 3-hydroxyacyl-CoA dehydrogenase / enoyl-CoA hydratase / 3-hydroxybutyryl-CoA epimerase / enoyl-CoA isomerase: fadB.
- Primary alcohol <=> Aldehyde. Primary alcohol + NAD+ <=> Aldehyde + NADH + H+ (R00623, EC 1.1.1.1). Catalysed by S-(hydroxymethyl)glutathione dehydrogenase / alcohol dehydrogenase: AMBAS45_15075.
- Aldehyde <=> Fatty acid. Aldehyde + NAD+ + H2O <=> Fatty acid + NADH + H+ (R00631, EC 1.2.1.3). Catalysed by aldehyde dehydrogenase (NAD+): AMBAS45_02400.

Compounds on the reference map, across all species
CoA; Acetyl-CoA; Aldehyde; Butanoyl-CoA; Palmitoyl-CoA; Fatty acid; Primary alcohol; Acyl-carrier protein; Hexadecanoic acid; Acetoacetyl-CoA; Reduced rubredoxin; Oxidized rubredoxin; Glutarate; Hexadecanal; Glutaryl-CoA; Long-chain fatty acid; 1-Hexadecanol; Crotonoyl-CoA; (S)-3-Hydroxybutanoyl-CoA; Alkane; Lauroyl-CoA; Octanoyl-CoA; Tetradecanoyl-CoA; L-Palmitoylcarnitine; 2-trans-Dodecenoyl-CoA; omega-Hydroxy fatty acid; (R)-3-Hydroxybutanoyl-CoA; alpha-Hydroxy fatty acid; (S)-3-Hydroxyhexadecanoyl-CoA; 3-Oxopalmitoyl-CoA; (S)-3-Hydroxytetradecanoyl-CoA; 3-Oxotetradecanoyl-CoA; (S)-3-Hydroxydodecanoyl-CoA; 3-Oxododecanoyl-CoA; (S)-Hydroxydecanoyl-CoA; 3-Oxodecanoyl-CoA; (S)-3-Hydroxyoctanoyl-CoA; 3-Oxooctanoyl-CoA; (S)-Hydroxyhexanoyl-CoA; 3-Oxohexanoyl-CoA; Hexanoyl-CoA; trans-Hex-2-enoyl-CoA; trans-Hexadec-2-enoyl-CoA; trans-Tetradec-2-enoyl-CoA; Decanoyl-CoA; trans-Dec-2-enoyl-CoA; trans-Oct-2-enoyl-CoA; trans,cis-Lauro-2,6-dienoyl-CoA; cis,cis-3,6-Dodecadienoyl-CoA; Long-chain acyl-[acyl-carrier protein]

Modules complete in this genome
- beta-Oxidation, acyl-CoA synthesis (M00086)
- beta-Oxidation (M00087)

Related pathways
- Citrate cycle (TCA cycle); Fatty acid biosynthesis; Glycerolipid metabolism; Glyoxylate and dicarboxylate metabolism; Butanoate metabolism
